Path2Models BMID000000141722: Galactose metabolism
Organism: Anaerococcus prevotii (strain ATCC 9321 / DSM 20548 / JCM 6508 / PC1)
27 reactions and 22 genes.
The model assigns no subsystems; reactions are grouped by the KEGG pathway of their KEGG reaction, so a group may be only a fragment of its pathway. Arrows are two-way because the pipeline did not curate directions.

reaction | equation | compartment | EC | gene rule | PMID
MNXR14890_i: ATP:alpha-D-glucose 6-phosphotransferase | H(+) + alpha-D-glucose 6-phosphate(2-) + ADP <=> ATP + alpha-D-glucose | intracellular | 2.7.1.1, 2.7.1.2 | Apre_0894 | -
MNXR35625_i: Lactose galactohydrolase | H2O + lactose <=> D-galactopyranose + alpha-D-glucose | intracellular | 3.2.1.108, 3.2.1.23 | Apre_1608 | -
MNXR14892_i: alpha-D-Glucose 6-phosphate phosphohydrolase | H2O + alpha-D-glucose 6-phosphate(2-) <=> phosphate + alpha-D-glucose | intracellular | 3.1.3.9 | Apre_0894 | -
MNXR35877_i: R03634 | raffinose + D-galactopyranose <=> stachyose + H2O | intracellular | 3.2.1.22 | Apre_0072 or Apre_0237 | -
MNXR59507_i: Stachyose fructohydrolase | stachyose + H2O <=> beta-D-fructofuranose + manninotriose | intracellular | 3.2.1.26 | Apre_0794 | -
MNXR59878_i: R05549 | melibiose + D-galactopyranose <=> manninotriose + H2O | intracellular | 3.2.1.22 | Apre_0072 or Apre_0237 | -
MNXR55876_i: Raffinose fructohydrolase | H2O + raffinose <=> melibiose + beta-D-fructofuranose | intracellular | 3.2.1.26 | Apre_0794 | -
MNXR31035_i: melibiose galactohydrolase | melibiose + H2O <=> D-glucopyranose + D-galactopyranose | intracellular | 3.2.1.20, 3.2.1.22 | Apre_0072 or Apre_0237 | -
MNXR32322_i: Raffinose galactohydrolase | H2O + raffinose <=> sucrose + D-galactopyranose | intracellular | 3.2.1.22 | Apre_0072 or Apre_0237 | -
MNXR31560_i: Galactosylglycerol galactohydrolase | H2O + 3-beta-D-galactosyl-sn-glycerol <=> alditol + D-galactopyranose | intracellular | 3.2.1.22 | Apre_0072 or Apre_0237 | -
MNXR31168_i: Epimelibiose galactohydrolase | H2O + Epimelibiose <=> D-mannopyranose + D-galactopyranose | intracellular | 3.2.1.22 | Apre_0072 or Apre_0237 | -
MNXR55703_i: Melibiitol galactohydrolase | H2O + 1-O-β-D-glucopyranosyl-D-mannitol <=> D-glucitol + D-galactopyranose | intracellular | 3.2.1.22 | Apre_0072 or Apre_0237 | -
MNXR31508_i: 3-O-alpha-D-Galactosyl-1D-myo-inositol galactohydrolase | H2O + alpha-D-galactosyl-(1->3)-1D-myo-inositol <=> myo-inositol + D-galactopyranose | intracellular | 3.2.1.22 | Apre_0072 or Apre_0237 | -
MNXR59222_i: Galactan galactohydrolase | H2O + galactan <=> galactan + D-galactopyranose | intracellular | 3.2.1.23 | Apre_1608 | -
MNXR4173_i: ATP:D-tagatose-6-phosphate 1-phosphotransferase | H(+) + D-tagatose 1,6-bisphosphate + ADP <=> ATP + D-tagatofuranose 6-phosphate(2-) | intracellular | 2.7.1.11, 2.7.1.144, 2.7.1.145, 2.7.1.56 | Apre_0078 or Apre_0676 or Apre_1588 or MetaCyc_GI6D_82_MONOMER | -
MNXR59463_i: CTP:D-Tagatose 6-phosphate 1-phosphotransferase | 2 H(+) + D-tagatose 1,6-bisphosphate + CDP <=> CTP(3-) + D-tagatofuranose 6-phosphate(2-) | intracellular | 2.7.1.11 | Apre_0676 or Apre_1588 or Apre_0078 | -
MNXR59464_i: UTP:D-Tagatose 6-phosphate 1-phosphotransferase | 2 H(+) + D-tagatose 1,6-bisphosphate + UDP <=> UTP (3-) + D-tagatofuranose 6-phosphate(2-) | intracellular | 2.7.1.11 | Apre_0676 or Apre_1588 or Apre_0078 | -
MNXR59465_i: ITP:D-Tagatose 6-phosphate 1-phosphotransferase | 2 H(+) + D-tagatose 1,6-bisphosphate + IDP <=> ITP(3-) + D-tagatofuranose 6-phosphate(2-) | intracellular | 2.7.1.11 | Apre_0676 or Apre_1588 or Apre_0078 | -
MNXR55526_i: D-Galactose 6-phosphate ketol-isomerase | D-tagatofuranose 6-phosphate(2-) <=> D-galactose 6-phosphate | intracellular | 5.3.1.26 | Apre_0069 or Apre_0070 or MetaCyc_GI6D_73_MONOMER or MetaCyc_GI6D_74_MONOMER or MetaCyc_GI6D_1011_MONOMER | -
MNXR59466_i: Lactose 6-phosphate 6-phosphogalactohydrolase | H2O + lactose 6-phosphate <=> beta-D-glucose + D-galactose 6-phosphate | intracellular | 3.2.1.85 | MetaCyc_GI6D_157_MONOMER | -
MNXR5031_i: D-tagatose 1,6-bisphosphate D-glyceraldehyde-3-phosphate-lyase (glycerone-phosphate-forming) | D-tagatose 1,6-bisphosphate <=> D-glyceraldehyde 3-phosphate + glycerone phosphate | intracellular | 4.1.2.40 | Apre_0079 or MetaCyc_GI6D_83_MONOMER | -
MNXR55998_i: UDP-glucose 4-epimerase | UDP-D-glucose(2-) <=> UDP-alpha-D-galactose | intracellular | 5.1.3.2 | Apre_1672 or MetaCyc_GI6D_1737_MONOMER | -
MNXR55999_i: UDP-D-galactopyranose furanomutase | UDP-alpha-D-galactose <=> UDP-alpha-D-galactofuranose | intracellular | 5.4.99.9 | - | -
MNXR56013_i: UDP-glucose:alpha-D-galactose-1-phosphate uridylyltransferase | alpha-D-galactose 1-phosphate(2-) + UDP-D-glucose(2-) <=> alpha-D-glucose 1-phosphate(2-) + UDP-alpha-D-galactose | intracellular | 2.7.7.12 | - | -
MNXR34277_i: alpha-D-Glucose 1-phosphate 1,6-phosphomutase | alpha-D-glucose 6-phosphate(2-) <=> alpha-D-glucose 1-phosphate(2-) | intracellular | 5.4.2.10, 5.4.2.2, 5.4.2.5, 5.4.2.6, 5.4.2.8 | MetaCyc_GI6D_911_MONOMER | -
MNXR60756_i: Protein-N(pai)-phosphohistidine:N-Acetyl-D-galactosamine N(pai)-phosphotransferase | 2 H(+) + Protein histidine + N-acetyl-D-galactosamine 6-phosphate <=> N-acetyl-D-galactosamine + Protein N(pi)-phospho-L-histidine | intracellular | 2.7.1.69 | Apre_1675 | -
MNXR59797_i: N-acetyl-D-galactosamine 6-phosphate amidohydrolase | H2O + N-acetyl-D-galactosamine 6-phosphate <=> acetate + D-galactosamine 6-phosphate | intracellular | 3.5.1.25 | MetaCyc_GI6D_81_MONOMER | -